Fatty acid synthesis in Ureaplasma urealyticum 2608
Subsystem of AGORA2 Ureaplasma urealyticum 2608, a genome-scale metabolic model of Ureaplasma urealyticum 2608, version 2.01. It holds 48 reactions.

reaction | equation | compartment | EC | gene rule | PMID
3OAS3M4: 3-methylbutanoyl-ACPmalonyl-[acyl-carrier-protein] C-acyltransferase (decarboxylating) | 3-methylbutanoyl-ACP,isovaleryl-ACP + H+ + Malonyl-[acyl-carrier protein] -> 5-methyl-3-oxo-hexanoyl-ACP + acyl carrier protein + CO2 | cytosol | 2.3.1.41 | - | -
3OAR5M6: 5-methyl-3-oxo-hexanoyl-ACPNADP+ oxidoreductase | 5-methyl-3-oxo-hexanoyl-ACP + H+ + NADPH <-> 5-methyl-3-hydroxy-hexanoyl-ACP + NADP+ | cytosol | 1.1.1.100 | - | -
3HAD5M6: 5-methyl-3-hydroxy-hexanoyl-ACP hydro-lyase | 5-methyl-3-hydroxy-hexanoyl-ACP -> 5-methyl-trans-hex-2-enoyl-ACP + H2O | cytosol | 4.2.1.59 | - | -
EAR5M6x: 5-methyl-trans-hex-2-enoyl-ACPNAD+ oxidoreductase (A-specific) | 5-methyl-trans-hex-2-enoyl-ACP + H+ + NADH -> 5-methyl-hexanoyl-ACP + NAD+ | cytosol | 1.3.1.9 | - | -
3OAS5M6: 5-methyl-hexanoyl-ACPmalonyl-[acyl-carrier-protein] C-acyltransferase (decarboxylating) | 5-methyl-hexanoyl-ACP + H+ + Malonyl-[acyl-carrier protein] -> 7-methyl-3-oxo-octanoyl-ACP + acyl carrier protein + CO2 | cytosol | 2.3.1.41 | - | -
3OAR7M8: 7-methyl-3-oxo-octanoyl-ACPNADP+ oxidoreductase | 7-methyl-3-oxo-octanoyl-ACP + H+ + NADPH <-> 7-methyl-3-hydroxy-octanoyl-ACP + NADP+ | cytosol | 1.1.1.100 | - | -
3HAD7M8: 7-methyl-3-hydroxy-octanoyl-ACP hydro-lyase | 7-methyl-3-hydroxy-octanoyl-ACP -> 7-methyl-trans-oct-2-enoyl-ACP + H2O | cytosol | 4.2.1.59 | - | -
EAR7M8x: 7-methyl-trans-oct-2-enoyl-ACPNAD+ oxidoreductase (A-specific) | 7-methyl-trans-oct-2-enoyl-ACP + H+ + NADH -> 7-methyl-octanoyl-ACP + NAD+ | cytosol | 1.3.1.9 | - | -
3OAS7M8: 7-methyl-octanoyl-ACPmalonyl-[acyl-carrier-protein] C-acyltransferase (decarboxylating) | 7-methyl-octanoyl-ACP + H+ + Malonyl-[acyl-carrier protein] -> 9-methyl-3-oxo-decanoyl-ACP + acyl carrier protein + CO2 | cytosol | 2.3.1.41 | - | -
3OAR9M10: 9-methyl-3-oxo-decanoyl-ACPNADP+ oxidoreductase | 9-methyl-3-oxo-decanoyl-ACP + H+ + NADPH <-> 9-methyl-3-hydroxy-decanoyl-ACP + NADP+ | cytosol | 1.1.1.100 | - | -
3HAD9M10: 9-methyl-3-hydroxy-decanoyl-ACP hydro-lyase | 9-methyl-3-hydroxy-decanoyl-ACP -> 9-methyl-trans-dec-2-enoyl-ACP + H2O | cytosol | 4.2.1.59 | - | -
EAR9M10x: 9-methyl-trans-dec-2-enoyl-ACPNAD+ oxidoreductase (A-specific) | 9-methyl-trans-dec-2-enoyl-ACP + H+ + NADH -> 9-methyl-decanoyl-ACP + NAD+ | cytosol | 1.3.1.9 | - | -
3OAS9M10: 9-methyl-decanoyl-ACPmalonyl-[acyl-carrier-protein] C-acyltransferase (decarboxylating) | 9-methyl-decanoyl-ACP + H+ + Malonyl-[acyl-carrier protein] -> 11-methyl-3-oxo-dodecanoyl-ACP + acyl carrier protein + CO2 | cytosol | 2.3.1.41 | - | -
3OAR11M12: 11-methyl-3-oxo-dodecanoyl-ACPNADP+ oxidoreductase | 11-methyl-3-oxo-dodecanoyl-ACP + H+ + NADPH <-> 11-methyl-3-hydroxy-dodecanoyl-ACP + NADP+ | cytosol | 1.1.1.100 | - | -
3HAD11M12: 11-methyl-3-hydroxy-dodecanoyl-ACP hydro-lyase | 11-methyl-3-hydroxy-dodecanoyl-ACP -> 11-methyl-trans-dodec-2-enoyl-ACP + H2O | cytosol | 4.2.1.59 | - | -
EAR11M12x: 11-methyl-trans-dodec-2-enoyl-ACPNAD+ oxidoreductase (A-specific) | 11-methyl-trans-dodec-2-enoyl-ACP + H+ + NADH -> 11-methyl-dodecanoyl-ACP + NAD+ | cytosol | 1.3.1.9 | - | -
3OAS11M12: 11-methyl-dodecanoyl-ACPmalonyl-[acyl-carrier-protein] C-acyltransferase (decarboxylating) | 11-methyl-dodecanoyl-ACP + H+ + Malonyl-[acyl-carrier protein] -> 13-methyl-3-oxo-tetra-decanoyl-ACP + acyl carrier protein + CO2 | cytosol | 2.3.1.41 | - | -
3OAR13M14: 13-methyl-3-oxo-tetra-decanoyl-ACPNADP+ oxidoreductase | 13-methyl-3-oxo-tetra-decanoyl-ACP + H+ + NADPH <-> 13-methyl-3-hydroxy-tetra-decanoyl-ACP + NADP+ | cytosol | 1.1.1.100 | - | -
3HAD13M14: 13-methyl-3-hydroxy-tetra-decanoyl-ACP hydro-lyase | 13-methyl-3-hydroxy-tetra-decanoyl-ACP -> 13-methyl-trans-tetra-dec-2-enoyl-ACP + H2O | cytosol | 4.2.1.59 | - | -
EAR13M14x: 13-methyl-trans-tetra-dec-2-enoyl-ACPNAD+ oxidoreductase (A-specific) | 13-methyl-trans-tetra-dec-2-enoyl-ACP + H+ + NADH -> 13-methyl-tetra-decanoyl-ACP + NAD+ | cytosol | 1.3.1.9 | - | -
3OAS13M14: 13-methyl-tetra-decanoyl-ACPmalonyl-[acyl-carrier-protein] C-acyltransferase (decarboxylating) | 13-methyl-tetra-decanoyl-ACP + H+ + Malonyl-[acyl-carrier protein] -> 15-methyl-3-oxo-hexa-decanoyl-ACP + acyl carrier protein + CO2 | cytosol | 2.3.1.41 | - | -
3OAR15M16: 15-methyl-3-oxo-hexa-decanoyl-ACPNADP+ oxidoreductase | 15-methyl-3-oxo-hexa-decanoyl-ACP + H+ + NADPH <-> 15-methyl-3-hydroxy-hexa-decanoyl-ACP + NADP+ | cytosol | 1.1.1.100 | - | -
3HAD15M16: 15-methyl-3-hydroxy-hexa-decanoyl-ACP hydro-lyase | 15-methyl-3-hydroxy-hexa-decanoyl-ACP -> 15-methyl-trans-hexa-dec-2-enoyl-ACP + H2O | cytosol | 4.2.1.59 | - | -
EAR15M16x: 15-methyl-trans-hexa-dec-2-enoyl-ACPNAD+ oxidoreductase (A-specific) | 15-methyl-trans-hexa-dec-2-enoyl-ACP + H+ + NADH -> 15-methyl-hexa-decanoyl-ACP + NAD+ | cytosol | 1.3.1.9 | - | -
3OAS4M3O6: 4-methyl-3-oxo-hexanoyl-ACPmalonyl-[acyl-carrier-protein] C-acyltransferase (decarboxylating) | 2-methylbutanoyl-ACP,2-methylbutyryl-ACP + H+ + Malonyl-[acyl-carrier protein] -> 4-methyl-3-oxo-hexanoyl-ACP + acyl carrier protein + CO2 | cytosol | 2.3.1.41 | - | -
3OAR4M6: 4-methyl-3-oxo-hexanoyl-ACPNADP+ oxidoreductase | 4-methyl-3-oxo-hexanoyl-ACP + H+ + NADPH <-> 4-methyl-3-hydroxy-hexanoyl-ACP + NADP+ | cytosol | 1.1.1.100 | - | -
3HAD4M6: 4-methyl-3-hydroxy-hexanoyl-ACP hydro-lyase | 4-methyl-3-hydroxy-hexanoyl-ACP -> 4-methyl-trans-hex-2-enoyl-ACP + H2O | cytosol | 4.2.1.59 | - | -
EAR4M6x: 4-methyl-trans-hex-2-enoyl-ACPNAD+ oxidoreductase (A-specific) | 4-methyl-trans-hex-2-enoyl-ACP + H+ + NADH -> 4-methyl-hexanoyl-ACP + NAD+ | cytosol | 1.3.1.9 | - | -
3OAS4M6: 4-methyl-hexanoyl-ACPmalonyl-[acyl-carrier-protein] C-acyltransferase (decarboxylating) | 4-methyl-hexanoyl-ACP + H+ + Malonyl-[acyl-carrier protein] -> 6-methyl-3-oxo-octanoyl-ACP + acyl carrier protein + CO2 | cytosol | 2.3.1.41 | - | -
3OAR6M8: 6-methyl-3-oxo-octanoyl-ACPNADP+ oxidoreductase | 6-methyl-3-oxo-octanoyl-ACP + H+ + NADPH <-> 6-methyl-3-hydroxy-octanoyl-ACP + NADP+ | cytosol | 1.1.1.100 | - | -
3HAD6M8: 6-methyl-3-hydroxy-octanoyl-ACP hydro-lyase | 6-methyl-3-hydroxy-octanoyl-ACP -> 6-methyl-trans-oct-2-enoyl-ACP + H2O | cytosol | 4.2.1.59 | - | -
EAR6M8x: 6-methyl-trans-oct-2-enoyl-ACPNAD+ oxidoreductase (A-specific) | 6-methyl-trans-oct-2-enoyl-ACP + H+ + NADH -> 6-methyl-octanoyl-ACP + NAD+ | cytosol | 1.3.1.9 | - | -
3OAS6M8: 6-methyl-octanoyl-ACPmalonyl-[acyl-carrier-protein] C-acyltransferase (decarboxylating) | 6-methyl-octanoyl-ACP + H+ + Malonyl-[acyl-carrier protein] -> 8-methyl-3-oxo-decanoyl-ACP + acyl carrier protein + CO2 | cytosol | 2.3.1.41 | - | -
3OAR8M10: 8-methyl-3-oxo-decanoyl-ACPNADP+ oxidoreductase | 8-methyl-3-oxo-decanoyl-ACP + H+ + NADPH <-> 8-methyl-3-hydroxy-decanoyl-ACP + NADP+ | cytosol | 1.1.1.100 | - | -
3HAD8M10: 8-methyl-3-hydroxy-decanoyl-ACP hydro-lyase | 8-methyl-3-hydroxy-decanoyl-ACP -> 8-methyl-trans-dec-2-enoyl-ACP + H2O | cytosol | 4.2.1.59 | - | -
EAR8M10x: 8-methyl-trans-dec-2-enoyl-ACPNAD+ oxidoreductase (A-specific) | 8-methyl-trans-dec-2-enoyl-ACP + H+ + NADH -> 8-methyl-decanoyl-ACP + NAD+ | cytosol | 1.3.1.9 | - | -
3OAS8M10: 8-methyl-decanoyl-ACPmalonyl-[acyl-carrier-protein] C-acyltransferase (decarboxylating) | 8-methyl-decanoyl-ACP + H+ + Malonyl-[acyl-carrier protein] -> 10-methyl-3-oxo-dodecanoyl-ACP + acyl carrier protein + CO2 | cytosol | 2.3.1.41 | - | -
3OAR10M12: 10-methyl-3-oxo-dodecanoyl-ACPNADP+ oxidoreductase | 10-methyl-3-oxo-dodecanoyl-ACP + H+ + NADPH <-> 10-methyl-3-hydroxy-dodecanoyl-ACP + NADP+ | cytosol | 1.1.1.100 | - | -
3HAD10M12: 10-methyl-3-hydroxy-dodecanoyl-ACP hydro-lyase | 10-methyl-3-hydroxy-dodecanoyl-ACP -> 10-methyl-trans-dodec-2-enoyl-ACP + H2O | cytosol | 4.2.1.59 | - | -
EAR10M12x: 10-methyl-trans-dodec-2-enoyl-ACPNAD+ oxidoreductase (A-specific) | 10-methyl-trans-dodec-2-enoyl-ACP + H+ + NADH -> 10-methyl-dodecanoyl-ACP + NAD+ | cytosol | 1.3.1.9 | - | -
3OAS10M12: 10-methyl-dodecanoyl-ACPmalonyl-[acyl-carrier-protein] C-acyltransferase (decarboxylating) | 10-methyl-dodecanoyl-ACP + H+ + Malonyl-[acyl-carrier protein] -> 12-methyl-3-oxo-tetra-decanoyl-ACP + acyl carrier protein + CO2 | cytosol | 2.3.1.41 | - | -
3OAR12M14: 12-methyl-3-oxo-tetra-decanoyl-ACPNADP+ oxidoreductase | 12-methyl-3-oxo-tetra-decanoyl-ACP + H+ + NADPH <-> 12-methyl-3-hydroxy-tetra-decanoyl-ACP + NADP+ | cytosol | 1.1.1.100 | - | -
3HAD12M14: 12-methyl-3-hydroxy-tetra-decanoyl-ACP hydro-lyase | 12-methyl-3-hydroxy-tetra-decanoyl-ACP -> 12-methyl-trans-tetra-dec-2-enoyl-ACP + H2O | cytosol | 4.2.1.59 | - | -
EAR12M14x: 12-methyl-trans-tetra-dec-2-enoyl-ACPNAD+ oxidoreductase (A-specific) | 12-methyl-trans-tetra-dec-2-enoyl-ACP + H+ + NADH -> 12-methyl-tetra-decanoyl-ACP + NAD+ | cytosol | 1.3.1.9 | - | -
3OAS12M14: 12-methyl-tetra-decanoyl-ACPmalonyl-[acyl-carrier-protein] C-acyltransferase (decarboxylating) | 12-methyl-tetra-decanoyl-ACP + H+ + Malonyl-[acyl-carrier protein] -> 14-methyl-3-oxo-hexa-decanoyl-ACP + acyl carrier protein + CO2 | cytosol | 2.3.1.41 | - | -
3OAR14M16: 14-methyl-3-oxo-hexa-decanoyl-ACPNADP+ oxidoreductase | 14-methyl-3-oxo-hexa-decanoyl-ACP + H+ + NADPH <-> 14-methyl-3-hydroxy-hexa-decanoyl-ACP + NADP+ | cytosol | 1.1.1.100 | - | -
3HAD14M16: 14-methyl-3-hydroxy-hexa-decanoyl-ACP hydro-lyase | 14-methyl-3-hydroxy-hexa-decanoyl-ACP -> 14-methyl-trans-hexa-dec-2-enoyl-ACP + H2O | cytosol | 4.2.1.59 | - | -
EAR14M16x: 14-methyl-trans-hexa-dec-2-enoyl-ACPNAD+ oxidoreductase (A-specific) | 14-methyl-trans-hexa-dec-2-enoyl-ACP + H+ + NADH -> 14-methyl-hexa-decanoyl-ACP + NAD+ | cytosol | 1.3.1.9 | - | -